One subsystem of 679190.3 (emmamglass/ProbioticsAndWomensHealth), a genome-scale metabolic model of Hoylesella buccalis ATCC 35310: 3 reactions and 2 genes.
The model file names no subsystems; reactions are grouped by the subsystem or pathway that their identifiers have in BiGG, VMH, KEGG or MetaCyc, so a group may be only a fragment of its pathway.
The model names genes by KEGG entries, such as pmz:HMPREF0659_A5436. These are probably homologs, not this organism's own genes.

reaction | equation | compartment | EC | gene rule | PMID
Biotin:CoA ligase (AMP-forming) | BIOT + ATP => Biotinyl-5-AMP + PPi | cytosol | 6.2.1.11, 6.3.4.10, 6.3.4.11 | pmz:HMPREF0659_A5436 | -
Biotinyl-5'-AMP:apo-[carboxylase] ligase (AMP-forming) | Apo-[carboxylase] + Biotinyl-5-AMP <=> Holo-[carboxylase] + AMP + 2 H+ | cytosol | 6.3.4.10, 6.3.4.11, 6.3.4.15 | pmz:HMPREF0659_A5436 | -
6-Carboxyhexanoyl-Coa:L-Alanine C-Carboxyhexanoyltransferase (Decarboxylating) | Pimeloyl-CoA + L-Alanine + H+ <=> 8-Amino-7-oxononanoate + CoA + CO2 | cytosol | 2.3.1.47 | poc:NCTC13071_01866 | -

Subsystem: Biotin metabolism